Cardiolipin Biosynthesis CL(10:0/11:0/a-15:0/16:0) (SMP0176174, PW177866)

Organism: Homo sapiens
Category: Metabolic

Reactions among these elements
1. Dihydroxyacetone phosphate + NADH => Glycerol 3-phosphate + NAD; catalyst: Glycerol-3-phosphate dehydrogenase [NAD(+)], cytoplasmic (GPD1)
2. Decanoyl-CoA + Glycerol 3-phosphate => Coenzyme A + LysoPA(10:0/0:0); catalyst: Glycerol-3-phosphate acyltransferase (GPAM), glycerol-3-phosphate acyltransferase

Proteins
Glycerol-3-phosphate dehydrogenase [NAD(+)], cytoplasmic (GPD1, P21695); 1-Acyl-sn-glycerol-3-phosphate acyltransferase epsilon (AGPAT5, Q9NUQ2); Phosphatidate cytidylyltransferase 2 (CDS2, O95674); CDP-diacylglycerol--glycerol-3-phosphate 3-phosphatidyltransferase, mitochondrial (PGS1, Q32NB8); Phosphatidylglycerophosphatase and protein-tyrosine phosphatase 1 (PTPMT1, Q8WUK0); Cardiolipin synthase (CRLS1, Q9UJA2); Glycerol-3-phosphate acyltransferase

Genes in the diagram
GPAM

Metabolites
Coenzyme A; Cytidine monophosphate; Cytidine triphosphate; Decanoyl-CoA; Dihydroxyacetone phosphate; Glycerol 3-phosphate; Hydrogen Ion; LysoPA(10:0/0:0); NAD; NADH; PG(16:0/16:0); Phosphate; Pyrophosphate; Undecanoyl-CoA; Water

Description
Cardiolipin (CL) is an important component of the inner mitochondrial membrane where it constitutes about 20% of the total lipid composition. It is essential for the optimal function of numerous enzymes that are involved in mitochondrial energy metabolism (Wikipedia). Cardiolipin biosynthesis occurs mainly in the mitochondria, but there also exists an alternative synthesis route for CDP-diacylglycerol that takes place in the endoplasmic reticulum. This second route may supplement this pathway. All membrane-localized enzymes are coloured dark green in the image. First, dihydroxyacetone phosphate (or glycerone phosphate) from glycolysis is used by the cytosolic enzyme glycerol-3-phosphate dehydrogenase [NAD(+)] to synthesize sn-glycerol 3-phosphate. Second, the mitochondrial outer membrane enzyme glycerol-3-phosphate acyltransferase esterifies an acyl-group to the sn-1 position of sn-glycerol 3-phosphate to form 1-acyl-sn-glycerol 3-phosphate (lysophosphatidic acid or LPA). Third, the enzyme 1-acyl-sn-glycerol-3-phosphate acyltransferase converts LPA into phosphatidic acid (PA or 1,2-diacyl-sn-glycerol 3-phosphate) by esterifying an acyl-group to the sn-2 position of the glycerol backbone. PA is then transferred to the inner mitochondrial membrane to continue cardiolipin synthesis. Fourth, magnesium-dependent phosphatidate cytidylyltransferase catalyzes the conversion of PA into CDP-diacylglycerol. Fifth, CDP-diacylglycerol--glycerol-3-phosphate 3-phosphatidyltransferase synthesizes phosphatidylglycerophosphate (PGP). Sixth, phosphatidylglycerophosphatase and protein-tyrosine phosphatase dephosphorylates PGP to form phosphatidylglycerol (PG). Last, cardiolipin synthase catalyzes the synthesis of cardiolipin by transferring a phosphatidyl group from a second CDP-diacylglycerol to PG. It requires a divalent metal cation cofactor.

References
PMID 16678169, PMID 21173190, PMID 22409430, PMID 18238778, PMID 16460752, PMID 24549054, PMID 7772607, PMID 14702039, PMID 17974005